Glucosinolate biosynthesis in Megamonas funiformis
Subsystem of 437897.506 (emmamglass/ProbioticsAndWomensHealth), a genome-scale metabolic model of Megamonas funiformis. It holds 6 reactions and 1 gene.
The model file names no subsystems; reactions are grouped by the subsystem or pathway that their identifiers have in BiGG, VMH, KEGG or MetaCyc, so a group may be only a fragment of its pathway.
Identifiers like mfun:GXM21_11450 are KEGG genes, often of other species, which seem to stand in for this genome's matching genes.

reaction | equation | compartment | EC | gene rule | PMID
2-(2'-methylthio)ethylmalate hydroxymutase | 2-(2'-Methylthio)ethylmalate ⇌ 3-(2'-Methylthio)ethylmalate | cytosol | 5.4.4.- | mfun:GXM21_11450 | -
2-(3'-methylthio)heptylmalate hydroxymutase | 2-(7'-Methylthio)heptylmalate ⇌ 3-(7'-Methylthio)heptylmalate | cytosol | 5.4.4.- | mfun:GXM21_11450 | -
2-(3'-methylthio)butylmalate hydroxymutase | 2-(4'-Methylthio)butylmalate ⇌ 3-(4'-Methylthio)butylmalate | cytosol | 5.4.4.- | mfun:GXM21_11450 | -
2-(3'-methylthio)pentylmalate hydroxymutase | 2-(5'-Methylthio)pentylmalate ⇌ 3-(5'-Methylthio)pentylmalate | cytosol | 5.4.4.- | mfun:GXM21_11450 | -
2-(3'-methylthio)hexylmalate hydroxymutase | 2-(6'-Methylthio)hexylmalate ⇌ 3-(6'-Methylthio)hexylmalate | cytosol | 5.4.4.- | mfun:GXM21_11450 | -
2-(3'-methylthio)propylmalate hydroxymutase | 2-(3'-Methylthio)propylmalate ⇌ 3-(3'-Methylthio)propylmalate | cytosol | 5.4.4.- | mfun:GXM21_11450 | -